One subsystem of Stanieria-Cyanosphaera (paromita98/RECONSTRUCTION-OF-GENOME-SCALE-METABOLIC-MODEL), a genome-scale metabolic model of Stanieria cyanosphaera: 3 reactions and 1 gene.

1. dTTP:alpha-D-glucose-1-phosphate thymidylyltransferase, EC 2.7.7.24
   Glucose-1-phosphate + TTP <-> PPi + dTDPglucose  (cytosol)

2. dTDPglucose 4,6-hydro-lyase, EC 4.2.1.46
   dTDPglucose -> H2O + dTDP-4-oxo-6-deoxy-D-glucose  (cytosol)
   Genes: NC_019748_1_3125509_3124481

3. dTDP-4-dehydro-6-deoxy-D-glucose 3,5-epimerase, EC 5.1.3.13
   dTDP-4-oxo-6-deoxy-D-glucose <-> dTDP-4-oxo-L-rhamnose  (cytosol)

Subsystem: dTDP-L-daunosamine biosynthesis